One subsystem of Gut microbiome atlas model msp_0268, a genome-scale metabolic model of Blautia sp. N6H1-15 (metagenomic species pangenome msp_0268): 16 reactions.
The model file names no subsystems; reactions are grouped by the subsystem or pathway that their identifiers have in BiGG, VMH, KEGG or MetaCyc, so a group may be only a fragment of its pathway.

1. (R)-Mevalonate:NAD+ oxidoreductase (CoA-acetylating), EC 1.1.1.88
   2 NAD + CoA + Mevalonic acid <-> 2 NADH + 2 H+ + HMG-CoA  (cytosol)

2. ATP:(R)-5-phosphomevalonate phosphotransferase, EC 2.7.4.2
   ATP + 5-phosphomevalonate <-> ADP + 5-diphosphomevalonate  (cytosol)

3. ATP:(R)-5-diphosphomevalonate carboxy-lyase (dehydrating), EC 4.1.1.33
   ATP + 5-diphosphomevalonate -> ADP + Phosphate + CO2 + Isopentenyldiphosphate  (cytosol)

4. Isopentenyl-diphosphate delta3-delta2-isomerase, EC 5.3.3.2
   Isopentenyldiphosphate <-> DMAPP  (cytosol)

5. Dimethylallyl-diphosphate:isopentenyl-diphosphate, EC 2.5.1.1, 2.5.1.10, 2.5.1.29
   Isopentenyldiphosphate + DMAPP -> PPi + Geranyldiphosphate  (cytosol)

6. Geranyl-diphosphate:isopentenyl-diphosphate geranyltrans-transferase, EC 2.5.1.1, 2.5.1.10, 2.5.1.29
   Isopentenyldiphosphate + Geranyldiphosphate -> PPi + Farnesyldiphosphate  (cytosol)

7. trans,trans-Farnesyl-diphosphate:isopentenyl-diphosphate, EC 2.5.1.29
   Isopentenyldiphosphate + Farnesyldiphosphate -> PPi + Geranylgeranyl diphosphate  (cytosol)

8. decaprenyl synthase, EC 2.5.1.91
   7 Isopentenyldiphosphate + Farnesyldiphosphate -> 7 PPi + all trans Decaprenyl diphosphate  (cytosol)

9. di-trans,poly-cis-Decaprenyl-diphosphate:isopentenyl-diphosphate, EC 2.5.1.31
   7 Isopentenyldiphosphate + trans,trans,cis-Geranylgeranyl diphosphate -> 7 PPi + Bactoprenyl diphosphate  (cytosol)

10. CTP: 2-C-Methyl-D-erythritol 4-phosphate cytidylyltransferase, EC 2.7.7.60
   CTP + 2-C-methyl-D-erythritol4-phosphate <-> PPi + 4--cytidine5-diphospho-2-C-methyl-D-erythritol  (cytosol)

11. ATP: 4-(Cytidine 5'-diphospho)-2-C-methyl-D-erythritol, EC 2.7.1.148
   ATP + 4--cytidine5-diphospho-2-C-methyl-D-erythritol <-> ADP + 2-phospho-4--cytidine5-diphospho-2-C-methyl-D-erythritol  (cytosol)

12. 2-Phospho-4-(cytidine 5'-diphospho)-2-C-methyl-D-erythritol, EC 4.6.1.12
   CMP + 2-C-methyl-D-erythritol2-4-cyclodiphosphate -> 2-phospho-4--cytidine5-diphospho-2-C-methyl-D-erythritol  (cytosol)

13. 1-Deoxy-D-xylulose-5-phosphate isomeroreductase, EC 1.1.1.267
   NADP + 2-C-methyl-D-erythritol4-phosphate <-> NADPH + H+ + 1-deoxy-D-xylulose5-phosphate  (cytosol)

14. (E)-4-hydroxy-3-methylbut-2-en-1-yl-diphosphate:oxidized ferredoxinoxidoreductase (hydrating), EC 1.17.7.1
   2-C-methyl-D-erythritol2-4-cyclodiphosphate + 2 Reducedferredoxin <-> H2O + 1-Hydroxy-2-methyl-2-butenyl 4-diphosphate + 2 Oxidizedferredoxin  (cytosol)

15. isopentenyl-diphosphate:NAD(P)+ oxidoreductase, EC 1.17.1.2
   NADPH + H+ + 1-Hydroxy-2-methyl-2-butenyl 4-diphosphate -> H2O + NADP + Isopentenyldiphosphate  (cytosol)

16. 1-hydroxy-2-methyl-2-(E)-butenyl 4-diphosphate reductase (dmpp), EC 1.17.1.2
   NADH + H+ + 1-Hydroxy-2-methyl-2-butenyl 4-diphosphate -> H2O + NAD + DMAPP  (cytosol)

Subsystem: Terpenoid backbone biosynthesis